SRR9205705.asm1 (Gibbons-Lab/2021_microbiome_course_data), a genome-scale metabolic model of an organism or community that the file does not name: subsystems with one or two reactions
The model file names no subsystems; reactions are grouped by the subsystem or pathway that their identifiers have in BiGG, VMH, KEGG or MetaCyc, so a group may be only a fragment of its pathway.

Alternate Carbon
1. 1,3-propanediol dehydrogenase (13PPDH2_1)
   H+ + L-Lactaldehyde + Nicotinamide adenine dinucleotide phosphate - reduced <-> 1,3-Propanediol + Nicotinamide adenine dinucleotide phosphate  (cytosol)
   Genes: k141_53_30

Pantothenate and CoA biosynthesis
1. 2-dehydropantoate formaldehyde-lyase (3-methyl-2-oxobutanoate-forming) (2DHPFALDL), EC 2.1.2.11, 4.1.2.12
   2-Dehydropantoate <-> 3-Methyl-2-oxobutanoate + Formaldehyde  (cytosol)
   Genes: k141_21_31
2. Pantoate---beta-alanine ligase (PBAL), EC 6.3.2.1
   Beta-Alanine + ATP + (R)-Pantoate -> AMP + H+ + (R)-Pantothenate + Diphosphate  (cytosol)
   Genes: k141_73_13

Benzoate degradation
1. 3-oxoadipyl-CoA thiolase (3OXCOAT), EC 2.3.1.16, 2.3.1.174
   Coenzyme A + 3-Oxoadipyl-CoA -> Acetyl-CoA + Succinyl-CoA  (cytosol)
2. 4 carboxymuconolactone decarboxylase (CMLDC), EC 4.1.1.44
   4-Carboxymuconolactone + H+ -> 5-Oxo-4,5-dihydrofuran-2-acetate + CO2  (cytosol)
   Genes: k141_59_112

Urea cycle and metabolism of amino groups
1. 4-Aminobutyraldehyde:NAD+ oxidoreductase (4ABUTD), EC 1.2.1.3
   4-Aminobutanal + H2O + Nicotinamide adenine dinucleotide phosphate <-> 4-Aminobutanoate + 2 H+ + Nicotinamide adenine dinucleotide phosphate - reduced  (cytosol)

Cofactor and Prosthetic Group Biosynthesis, Thiamine Metabolism
1. 4 hydroxy benzyl alcohol dehydrogenase (4HBADH)
   4-Hydroxy-benzyl alcohol + Nicotinamide adenine dinucleotide <-> 4-Hydroxybenzaldehyde + H+ + Nicotinamide adenine dinucleotide - reduced  (cytosol)

PHB byosynthesis
1. Acetoacetyl CoA reductase (AACOAR_syn), EC 1.1.1.36
   Acetoacetyl-CoA + H+ + Nicotinamide adenine dinucleotide phosphate - reduced <-> (R)-3-Hydroxybutyryl-CoA + Nicotinamide adenine dinucleotide phosphate  (cytosol)
   Genes: k141_47_57

Alternate Carbon, Butanediol Metabolism
1. Acetoin dehydrogenase (ACTD2)
   R Acetoin + Coenzyme A + Nicotinamide adenine dinucleotide -> Acetaldehyde + Acetyl-CoA + H+ + Nicotinamide adenine dinucleotide - reduced  (cytosol)
   Genes: k141_59_171

Amino acid metabolism: Cysteine and Methionine metabolism
1. O-aceytlhomoserine thiol lyase (AHSERL2_1)
   O Acetyl L homoserine + Hydrogen sulfide -> Acetate + L-Homocysteine + H+  (cytosol)
   Genes: k141_59_125

IMP Biosynthesis
1. Phosphoribosylaminoimidazole carboxylase (AIRCr), EC 4.1.1.21
   5-amino-1-(5-phospho-D-ribosyl)imidazole + CO2 <-> 5-amino-1-(5-phospho-D-ribosyl)imidazole-4-carboxylate + H+  (cytosol)
   Genes: k141_23_21 or k141_23_22 or (k141_23_21 and k141_23_22)

Glycerolipid metabolism
1. Alcohol dehydrogenase  glycerol  NADP (ALCD19y), EC 1.1.1.2, 1.1.1.21, 1.1.1.372, 1.1.1.72
   D-Glyceraldehyde + H+ + Nicotinamide adenine dinucleotide phosphate - reduced <-> Glycerol + Nicotinamide adenine dinucleotide phosphate  (cytosol)
   Genes: k141_2_7 or k141_42_144 or k141_42_27

Ubiquinone Biosynthesis
1. S-adenosylmethione:2-demthylmenaquinone methyltransferase (menaquinone 8) (AMMQT8)
   2-Demethylmenaquinone 8 + S-Adenosyl-L-methionine + H+ -> S-Adenosyl-L-homocysteine + Menaquinol 8  (cytosol)
   Genes: k141_54_167

Cofactor and Prosthetic Group Biosynthesis, Pantothenate and CoA Biosynthesis
1. ATP:pantetheine-4'-phosphate adenylyltransferase (APPAT), EC 2.7.7.3
   ATP + H+ + Pantetheine 4'-phosphate -> Dephospho-CoA + Diphosphate  (cytosol)
   Genes: k141_66_133

Urea cycle/amino group metabolism
1. Arginase (ARGN), EC 3.5.3.1
   L-Arginine + H2O -> Ornithine + Urea  (cytosol)
   Genes: k141_2_101

Cell Envelope Biosynthesis, Cellulose Metabolism
1. Beta glucosidase  periplasmic (BGLApp)
   Cellobiose + H2O -> 2 D-Glucose  (periplasm)
   Genes: k141_62_175

ROS Detoxification
1. Catalase (CAT), EC 1.11.1.21, 1.11.1.6
   2 Hydrogen peroxide -> 2 H2O + O2  (cytosol)
   Genes: k141_38_36 or k141_54_178
2. Superoxide dismutase (SPODM), EC 1.15.1.1
   2 H+ + 2 Superoxide anion -> Hydrogen peroxide + O2  (cytosol)
   Genes: k141_62_356

Other Amino Acid Metabolism
1. Choline dehydrogenase (CHOLD), EC 1.1.1.1
   Choline + Nicotinamide adenine dinucleotide -> Betaine aldehyde + H+ + Nicotinamide adenine dinucleotide - reduced  (cytosol)
   Genes: k141_2_7 or k141_42_27

Other function
1. Choline dehydrogenase  FAD dependent (CHOLD2), EC 1.1.99.1
   Choline + Flavin adenine dinucleotide oxidized -> Betaine aldehyde + Flavin adenine dinucleotide reduced  (cytosol)
   Genes: k141_42_27

Membrane bioenergetics
1. Menaquinol oxidase  71 protons (CYTB_B2)
   2 H+ [cytosol] + Menaquinol 7 [cytosol] + 0.5 O2 [cytosol] -> H2O [cytosol] + 2 H+ [extracellular space] + Menaquinone 7 [cytosol]
   Genes: k141_2_65 or (k141_2_65 and k141_2_66)

Alternate Carbon and Nitrogen source, D Amino acids Metabolism
1. Cysteine racemase (DLCYSR)
   L-Cysteine <-> D-Cysteine  (cytosol)
   Genes: k141_71_40
2. Methionine racemase (DLMETR)
   L-Methionine <-> D-Methionine  (cytosol)
   Genes: k141_71_40

Energy Metabolism
1. Menaquinone:FAD oxidoreductase (FADMQOR)
   Flavin adenine dinucleotide reduced + Menaquinone 8 -> Flavin adenine dinucleotide oxidized + Menaquinol 8  (cytosol)
   Genes: k141_75_114 or (k141_75_113 and k141_75_114)
2. Hydrogenase (menaquinone8: 2 protons) (HYD2)
   Hydrogen [cytosol] + 2 H+ [cytosol] + Menaquinone 8 [cytosol] -> 2 H+ [extracellular space] + Menaquinol 8 [cytosol]
   Genes: k141_17_55

Cholesterol metabolism
1. Farnesyltranstransferase (FRTT), EC 2.5.1.29
   Farnesyl diphosphate + Isopentenyl diphosphate -> Geranylgeranyl diphosphate + Diphosphate  (cytosol)
   Genes: k141_51_16 or k141_54_60 or k141_62_37

Glucan Metabolism
1. Glucan hydrolysis by beta-1,4- and beta-1,3 glucosidase (GLS)
   Beta-1,3/1,4-glucan (Barley, n=4, Glc beta1->3,4 Glc) + 3 H2O -> 4 D-Glucose  (cytosol)
   Genes: k141_62_175 or k141_71_68
2. Glucan hydrolysis by beta-1,4- and beta-1,3 glucosidase (GLS2)
   Beta-1,3/1,4-glucan (Barley, n=6, Glc beta1->3,4 Glc) + 5 H2O -> 6 D-Glucose  (cytosol)
   Genes: k141_62_175 or k141_71_68

Putative Transporters
1. 4-aminobutyrate/glutamate antiport (GLUABUTt7)
   4-Aminobutanoate [cytosol] + L-Glutamate [extracellular space] <-> 4-Aminobutanoate [extracellular space] + L-Glutamate [cytosol]
   Genes: k141_66_220

Glyoxylate Metabolism
1. Glycolate dehydrogenase (NAD) (GLYCLTDx), EC 1.1.1.26, 1.1.1.29, 1.1.1.79
   Glyoxylate + H+ + Nicotinamide adenine dinucleotide - reduced -> Glycolate + Nicotinamide adenine dinucleotide  (cytosol)
   Genes: k141_37_55

Photorespiration/Glyoxylate Degredation
1. Gylcine dehydrogenase (deamidating) (GLYDHDA)
   Glyoxylate + H+ + Nicotinamide adenine dinucleotide - reduced + Ammonium -> Glycine + H2O + Nicotinamide adenine dinucleotide  (cytosol)
   Genes: k141_65_4

Glutathione metabolism
1. Glutathione peridoxase (GTHPi), EC 1.11.1.9
   2 Reduced glutathione + Hydrogen peroxide -> Oxidized glutathione + 2 H2O  (cytosol)
   Genes: k141_59_152 or k141_62_41

Teichoic acid biosynthesis
1. Trans-hexaprenyltranstransferase (HEXTT), EC 2.5.1.-
   All trans Hexaprenyl diphosphate + Isopentenyl diphosphate -> All-trans-Heptaprenyl diphosphate + Diphosphate  (cytosol)
   Genes: k141_54_60

Vitamins and Cofactor Biosynthesis
1. Hydroxymethylpyrimidine kinase (CTP) (HMPK2)
   4-Amino-5-hydroxymethyl-2-methylpyrimidine + CTP -> 4-Amino-2-methyl-5-phosphomethylpyrimidine + CDP + H+  (cytosol)
2. Phosphopantothenate-cysteine ligase (PPNCL), EC 6.3.2.5
   D-4'-Phosphopantothenate + CTP + L-Cysteine -> N-((R)-4-Phosphopantothenoyl)-L-cysteine + CDP + H+ + Phosphate  (cytosol)
   Genes: k141_62_313

Sulfite metabolism
1. 3-Mercaptopyruvate:Cyanide Sulfurtransferase (HMR_6515)
   Mercaptopyruvate + Sulfite -> Pyruvate + Thiosulfate  (cytosol)

Citrate cycle (TCA cycle)
1. Isocitrate dehydrogenase (NAD) (ICDHx), EC 1.1.1.286, 1.1.1.41
   Isocitrate + Nicotinamide adenine dinucleotide <-> 2-Oxoglutarate + CO2 + Nicotinamide adenine dinucleotide - reduced  (cytosol)
   Genes: k141_19_29

Fatty acid elongation
1. B-ketoacyl synthetase (palmitate, n-C16:0) (KAS8), EC 2.3.1.41, 2.3.1.85
   Acetyl-CoA + 20 H+ + 7 Malonyl CoA + 14 Nicotinamide adenine dinucleotide phosphate - reduced -> 7 CO2 + 8 Coenzyme A + 6 H2O + Hexadecanoate (n-C16:0) + 14 Nicotinamide adenine dinucleotide phosphate  (cytosol)
   Genes: (k141_14_8 and k141_66_209) or (k141_14_8 and k141_47_57 and k141_73_83) or (k141_14_8 and k141_47_57 and k141_54_165 and k141_66_209 and k141_73_83)

Laminarine Metabolism
1. Laminaribiase (LMN2)
   H2O + Laminaribiose -> 2 D-Glucose  (cytosol)
   Genes: k141_62_175 or k141_71_68

Lysine metabolism
1. Lysine racemase (LYSRC), EC 5.1.1.5, 5.1.1.9
   L-Lysine <-> D-Lysine  (cytosol)
   Genes: k141_71_40

Mannan Metabolism
1. Mannase (MANA2)
   H2O + Mannotriose (beta-1,4) -> D-Mannose + Mannobiose (beta-1,4)  (cytosol)
   Genes: k141_8_17
2. Mannase (MANA1)
   H2O + Mannobiose (beta-1,4) -> 2 D-Mannose  (cytosol)
   Genes: k141_8_17

Cofactor and Prosthetic Group Biosynthesis, Terpenoid backbone biosynthesis
1. 2-C-methyl-D-erythritol 4-phosphate cytidylyltransferase (MEPCT_1)
   2-C-methyl-D-erythritol 4-phosphate + CTP + H+ -> 4-(cytidine 5'-diphospho)-2-C-methyl-D-erythritol + Diphosphate  (cytosol)
   Genes: k141_73_20

Alanine, aspartate and glutamate metabolism
1. MSADC
   H+ + Malonate semialdehyde <-> Acetaldehyde + CO2  (cytosol)

Cofactor biosynthesis: Folate biosynthesis
1. 5, 10 methylenetetrahydrofolate reductase NADPH (MTHFR3_1), EC 1.5.1.20
   2 H+ + 5,10-Methylenetetrahydrofolate + Nicotinamide adenine dinucleotide phosphate - reduced -> 5-Methyltetrahydrofolate + Nicotinamide adenine dinucleotide phosphate  (cytosol)
   Genes: k141_66_46 or k141_66_47

beta-Alanine metabolism
1. Nalpha-(beta-alanyl)-L-histidine hydrolase IR (NBAHH_ir)
   L-Carnosine + H2O -> Beta-Alanine + L-Histidine  (cytosol)
   Genes: k141_38_46 or k141_59_20 or k141_65_8

Respiratory chain
1. NDH 1 (NDH_1)
   3 H+ [cytosol] + Menaquinone 6 [cytosol] + Nicotinamide adenine dinucleotide phosphate - reduced [cytosol] -> 2 H+ [extracellular space] + Menaquinol 6 [cytosol] + Nicotinamide adenine dinucleotide phosphate [cytosol]
   Genes: k141_62_376 and k141_62_377 and k141_62_378 and k141_62_379 and k141_62_383 and k141_62_385

Other
1. Ammomnium proton dissociation (NH3c)
   H+ + Ammonia <-> Ammonium  (cytosol)
   Genes: none (spontaneous)

Biomass and maintenance functions
1. Nucleoside-triphosphatase (ATP) (NTP1), EC 3.6.1.15, 3.6.1.3, 3.6.1.5, 3.6.1.8, 3.6.3.1, 3.6.3.10, 3.6.3.11, 3.6.3.12, 3.6.3.14, 3.6.3.15, 3.6.3.16, 3.6.3.17, 3.6.3.18, 3.6.3.19, 3.6.3.2, 3.6.3.20, 3.6.3.21, 3.6.3.22, 3.6.3.23, 3.6.3.24, 3.6.3.25, 3.6.3.26, 3.6.3.27, 3.6.3.28, 3.6.3.29, 3.6.3.3, 3.6.3.30, 3.6.3.31, 3.6.3.32, 3.6.3.33, 3.6.3.34, 3.6.3.35, 3.6.3.36, 3.6.3.37, 3.6.3.38, 3.6.3.39, 3.6.3.4, 3.6.3.40, 3.6.3.41, 3.6.3.42, 3.6.3.43, 3.6.3.44, 3.6.3.46, 3.6.3.47, 3.6.3.48, 3.6.3.49, 3.6.3.5, 3.6.3.50, 3.6.3.51, 3.6.3.52, 3.6.3.53, 3.6.3.54, 3.6.3.6, 3.6.3.7, 3.6.3.8, 3.6.3.9, 3.6.4.1, 3.6.4.10, 3.6.4.11, 3.6.4.12, 3.6.4.13, 3.6.4.2, 3.6.4.3, 3.6.4.4, 3.6.4.5, 3.6.4.6, 3.6.4.7, 3.6.4.8, 3.6.4.9
   ATP + H2O -> ADP + H+ + Phosphate  (cytosol)
   Genes: k141_62_52 or k141_75_60
2. ATP maintenance requirement (ATPM), EC 3.6.1.15, 3.6.1.3, 3.6.1.5
   ATP + H2O -> ADP + H+ + Phosphate  (cytosol)

Nitrite metabolism
1. NTRARz
   Nitrate + Reduced thioredoxin -> H2O + Nitrite + Oxidized thioredoxin  (cytosol)
   Genes: k141_62_41

Ubiquinone and other terpenoid-quinone biosynthesis
1. R05611 (OPP)
   All-trans-Heptaprenyl diphosphate + Isopentenyl diphosphate -> All-trans-Octaprenyl diphosphate + Diphosphate  (cytosol)

Vitamin B6 metabolism
1. P52O
   2-Oxoglutarate + Pyridoxamine 5'-phosphate -> D-Glutamate + Pyridoxal 5'-phosphate  (cytosol)

Gluconeogenesis
1. Pyruvate dehydrogenase (lipoamide) (PDHa), EC 1.2.4.1
   H+ + Lipoamide + Pyruvate -> S-Acetyldihydrolipoamide + CO2  (cytosol)
   Genes: k141_59_171
2. Pyruvate dehydrogenase (dihydrolipoamide) reversible (PDHbr), EC 2.3.1.12, 2.3.1.168
   S-Acetyldihydrolipoamide + Coenzyme A <-> Acetyl-CoA + Dihydrolipoamide  (cytosol)

Phenylalanine metabolism
1. Phenethylamine oxidase (PEAMNO), EC 1.4.3.21, 1.4.3.22, 1.4.3.4, 1.4.3.6
   H2O + O2 + Phenethylamine -> Hydrogen peroxide + Ammonium + Phenylacetaldehyde  (cytosol)

CoA Biosynthesis
1. 4'-Phosphopantothenate:L-cysteine ligase (PPNCL3), EC 6.3.2.5
   D-4'-Phosphopantothenate + ATP + L-Cysteine -> N-((R)-4-Phosphopantothenoyl)-L-cysteine + AMP + H+ + Diphosphate  (cytosol)
   Genes: k141_62_313

Translation
1. Pseudouridylate synthase (PSUDS)
   Alpha-D-Ribose 5-phosphate + Uracil -> H2O + Pseudouridine 5 phosphate  (cytosol)
   Genes: k141_45_16

PEP-dependent transporter
1. D-sorbitol transport via PEP:Pyr PTS (SBTpts)
   Phosphoenolpyruvate [cytosol] + D-Sorbitol [extracellular space] -> Pyruvate [cytosol] + D-Sorbitol 6-phosphate [cytosol]
   Genes: k141_47_62

Glycogen and sucrose metabolism
1. Sucrose phosphate synthase (SPS), EC 2.4.1.14
   D-Fructose 6-phosphate + UDPglucose -> H+ + Sucrose 6-phosphate + UDP  (cytosol)
   Genes: k141_62_69
2. Sucrose-phosphate phosphatase (SPP), EC 3.1.3.24
   H2O + Sucrose 6-phosphate -> Phosphate + Sucrose  (cytosol)

Thiamine metabolism
1. Thiamine diphosphokinase (TMDPK), EC 2.7.6.2
   ATP + Thiamin -> AMP + H+ + Thiamine diphosphate  (cytosol)

Tryptophan metabolism
1. Tryptophan transaminase (TRPTA), EC 2.6.1.27
   2-Oxoglutarate + L-Tryptophan <-> L-Glutamate + Indolepyruvate  (cytosol)
   Genes: k141_2_77 or k141_37_30

Aminosugar metabolism
1. UDP-N-acetyl-D-glucosamine 2-epimerase (Hydrolysis) (UAG2EMA), EC 3.2.1.183, 5.1.3.14, 5.1.3.7
   H2O + UDP-N-acetyl-D-glucosamine <-> N-Acetyl-D-mannosamine + H+ + UDP  (cytosol)
   Genes: k141_45_51 or k141_54_98
2. UDP-N-acetylglucosamine 4-epimerase (UAG4Ei), EC 5.1.3.2, 5.1.3.7
   UDP-N-acetyl-D-glucosamine <-> UDP-N-acetyl-D-galactosamine  (cytosol)
   Genes: k141_42_171 or k141_45_51

Peptidoglycan Metabolism
1. UDP-N-acetylglucosamine-N-acetylmuramyl-(pentapeptide)pyrophosphoryl-undecaprenol N-acetylglucosamine transferase (UAGPT2), EC 2.4.1.227
   Undecaprenyl-diphospho-N-acetylmuramoyl-L-alanyl-gamma-D-glutamyl-L-lysyl-D-alanyl-D-alanine + UDP-N-acetyl-D-glucosamine -> H+ + Undecaprenyl-diphospho-N-acetylmuramoyl-(N-acetylglucosamine)-L-alanyl-gamma-D-glutamyl-L-lysyl-D-alanyl-D-alanine + UDP  (cytosol)
   Genes: k141_54_41

Coenzymes and prosthetic groups
1. 4 amino 5 hydroxymethyl 2 methylpyrimidine synthetase (AHMMPS_1)
   5-amino-1-(5-phospho-D-ribosyl)imidazole + H2O -> 4-Amino-5-hydroxymethyl-2-methylpyrimidine + Glycolaldehyde + 0.5 O2 + Phosphate  (cytosol)